Ubiquinone and other terpenoid-quinone biosynthesis in Macaca mulatta
Subsystem of Path2Models BMID000000140466, a genome-scale metabolic model of Macaca mulatta. It holds 22 reactions and 13 genes.
The model assigns no subsystems; reactions are grouped by the KEGG pathway of their KEGG reaction, so a group may be only a fragment of its pathway. Arrows are two-way because the pipeline did not curate directions.

1. S-adenosyl-L-methionine:3-Polyprenyl-4,5-dihydroxylate 5-O-methyltransferase, EC 2.1.1.114
   S-adenosyl-L-homocysteine + 3-Polyprenyl-4-hydroxy-5-methoxybenzoate <=> S-adenosyl-L-methionine + 3-Polyprenyl-4,5-dihydroxybenzoate  (intracellular)
   Genes: COQ3

2. S-adenosyl-L-methionine:3-hexaprenyl-4,5-dihydroxylate O-methyltransferase, EC 2.1.1.114
   H(+) + S-adenosyl-L-homocysteine + 3-all-trans-hexaprenyl-4-hydroxy-5-methoxybenzoate <=> S-adenosyl-L-methionine + 3-all-trans-hexaprenyl-4,5-dihydroxybenzoate  (intracellular)
   Genes: COQ3

3. R08774, EC 2.1.1.201
   S-adenosyl-L-homocysteine + 2-Polyprenyl-3-methyl-6-methoxy-1,4-benzoquinone <=> S-adenosyl-L-methionine + 2-Polyprenyl-6-methoxy-1,4-benzoquinone  (intracellular)
   Genes: COQ5

4. R08773, EC 1.14.13.-
   H2O + 2-Polyprenyl-6-methoxy-1,4-benzoquinone <=> dioxygen + 2-Polyprenyl-6-methoxyphenol  (intracellular)
   Genes: COQ6

5. 4-Hydroxyphenylpyruvate:oxygen oxidoreductase (hydroxylating,decarboxylating), EC 1.13.11.27
   CO(2) + homogentisate <=> 3-(4-hydroxyphenyl)pyruvate + dioxygen  (intracellular)
   Genes: HPD

6. L-tyrosine:2-oxoglutarate aminotransferase, EC 2.6.1.1, 2.6.1.5, 2.6.1.57, 2.6.1.9
   2-oxoglutarate + L-tyrosine zwitterion <=> 3-(4-hydroxyphenyl)pyruvate + L-glutamate  (intracellular)
   Genes: TAT or GOT2 or IL4I1

7. R04982, EC 1.14.13.-
   H2O + 2-hexaprenyl-6-methoxy-1,4-benzoquinone <=> dioxygen + 2-hexaprenyl-6-methoxyphenol  (intracellular)
   Genes: COQ6

8. R08775, EC 1.14.13.-
   H2O + NADP(+) + 2-Polyprenyl-3-methyl-5-hydroxy-6-methoxy-1,4-benzoquinone <=> H(+) + dioxygen + NADPH + 2-Polyprenyl-3-methyl-6-methoxy-1,4-benzoquinone  (intracellular)
   Genes: COQ7 or LOC716130

9. R04984, EC 1.14.13.-
   H(+) + H2O + NADP(+) + 2-Hexaprenyl-3-methyl-5-hydroxy-6-methoxy-1,4-benzoquinone <=> H(+) + dioxygen + NADPH + 2-Hexaprenyl-3-methyl-6-methoxy-1,4-benzoquinone  (intracellular)
   Genes: COQ7 or LOC716130

10. R04983, EC 2.1.1.201
   H(+) + S-adenosyl-L-homocysteine + 2-Hexaprenyl-3-methyl-6-methoxy-1,4-benzoquinone <=> S-adenosyl-L-methionine + 2-hexaprenyl-6-methoxy-1,4-benzoquinone  (intracellular)
   Genes: COQ5

11. R08781, EC 2.1.1.114, 2.1.1.64
   S-adenosyl-L-homocysteine + Ubiquinone <=> S-adenosyl-L-methionine + 2-Polyprenyl-3-methyl-5-hydroxy-6-methoxy-1,4-benzoquinone  (intracellular)
   Genes: COQ3

12. S-adenosyl-L-methionine:2-hexaprenyl-3-methyl-5-hydroxy-6-methoxy-1,4-benzoquinone 3-O-methyltransferase, EC 2.1.1.114
   Ubiquinone-6 + S-adenosyl-L-homocysteine <=> S-adenosyl-L-methionine + 2-Hexaprenyl-3-methyl-5-hydroxy-6-methoxy-1,4-benzoquinone  (intracellular)
   Genes: COQ3

13. S-adenosyl-L-methionine:2-nonaprenyl-3-methyl-5-hydroxy-6-methoxy-1,4-benzoquinone 3-O-methyltransferase, EC 2.1.1.64
   H(+) + S-adenosyl-L-homocysteine + Ubiquinone-9 <=> S-adenosyl-L-methionine + 3-demethylubiquinone-9  (intracellular)
   Genes: COQ3

14. peptidyl-glutamate 4-carboxylase (2-methyl-3-phytyl-1,4-naphthoquinone-epoxidizing), EC 4.1.1.90
   H2O + 2,3-epoxyphylloquinone + Gla protein <=> CO(2) + phyllohydroquinone + dioxygen + Gla protein precursor  (intracellular)
   Genes: GGCX

15. NADH:phylloquinone oxidoreductase, EC 1.6.5.2
   H(+) + NADH(2-) + Phylloquinone <=> phyllohydroquinone + NAD(+)  (intracellular)
   Genes: NQO1

16. NADH:menaquinone oxidoreductase, EC 1.6.5.2
   H(+) + NADH(2-) + Menaquinone <=> NAD(+) + Menaquinol  (intracellular)
   Genes: NQO1

17. peptidyl-glutamate 4-carboxylase (menaquinone-epoxidizing), EC 4.1.1.90
   H2O + Gla protein + 2,3-Epoxymenaquinone <=> CO(2) + dioxygen + Menaquinol + Gla protein precursor  (intracellular)
   Genes: GGCX

18. menaquinone:oxidized-dithiothreitol oxidoreductase, EC 1.1.4.1
   H2O + (4R,5R)-1,2-dithiane-4,5-diol + Menaquinone <=> L-1,4-dithiothreitol + 2,3-Epoxymenaquinone  (intracellular)
   Genes: VKORC1

19. 2-methyl-3-phytyl-1,4-naphthoquinone:oxidized-dithiothreitol oxidoreductase, EC 1.1.4.1
   Phylloquinone + H2O + (4R,5R)-1,2-dithiane-4,5-diol <=> L-1,4-dithiothreitol + 2,3-epoxyphylloquinone  (intracellular)
   Genes: VKORC1

20. Polyisopentenylpyrolinate:4-hydroxybenzoate nonaprenyltransferase, EC 2.5.1.-, 2.5.1.39
   H(+) + diphosphate(3-) + 4-Hydroxy-3-polyprenylbenzoate <=> 4-hydroxybenzoate + all-trans-Polyprenyl diphosphate  (intracellular)
   Genes: COQ2

21. R05616, EC 2.5.1.-, 2.5.1.39
   all-trans-Hexaprenyl diphosphate + 4-hydroxybenzoate <=> diphosphate(3-) + 3-hexaprenyl-4-hydroxybenzoate  (intracellular)
   Genes: COQ2

22. solanesyl-diphosphate:4-hydroxybenzoate nonaprenyltransferase, EC 2.5.1.39
   H(+) + diphosphate(3-) + nonaprenyl-4-hydroxybenzoate <=> 4-hydroxybenzoate + Solanesyl diphosphate  (intracellular)
   Genes: COQ2

Genes: COQ2, COQ3, HPD, TAT, GOT2, IL4I1, COQ6, COQ5, COQ7, LOC716130, GGCX, VKORC1, NQO1